One subsystem of ECO_iJO1366 (wbryant/incognito), a genome-scale metabolic model of Escherichia coli str. K-12 substr. MG1655: 6 reactions and 11 genes.

- L-Glutamine + H2O -> L-Glutamate + Ammonium in the periplasm. glutaminase (EC 3.5.1.2), encoded by ansB.
- ATP + L-Glutamate + Ammonium -> ADP + L-Glutamine + H+ + Phosphate in the cytoplasm. glutamine synthetase (EC 6.3.1.2), encoded by glnA or puuA.
- L-Glutamine + H2O -> L-Glutamate + Ammonium in the cytoplasm. glutaminase (EC 3.5.1.2), encoded by pabB or glsA or glsB.
- L-Glutamate + H+ -> 4-Aminobutanoate + CO2 in the cytoplasm. Glutamate Decarboxylase (EC 4.1.1.15), encoded by gadA or gadB.
- L-Glutamate + H2O + NADP+ <-> 2-Oxoglutarate + H+ + NADPH + Ammonium in the cytoplasm. glutamate dehydrogenase (NADP) (EC 1.4.1.4), encoded by gdhA.
- 2-Oxoglutarate + L-Glutamine + H+ + NADPH -> 2 L-Glutamate + NADP+ in the cytoplasm. glutamate synthase (NADPH) (EC 1.4.1.13), encoded by gltB and gltD.

Genes: glnA, puuA, gadA, gadB, gdhA, pabB, glsA, glsB, ansB, gltB, gltD

Subsystem: Glutamate Metabolism